Heme synthesis in Mycobacterium abscessus 3A 0122 S
Subsystem of AGORA2 Mycobacterium abscessus 3A 0122 S, a genome-scale metabolic model of Mycobacterium abscessus 3A 0122 S, version 2.01. It holds 10 reactions and 9 genes.
Reactions are grouped by the subsystem they have in other AGORA2 strains.

- L-Glutamate 1-semialdehyde <=> 5-Amino-4-oxopentanoate in the cytoplasm. glutamate-1-semialdehyde aminotransferase (EC 5.4.3.8), encoded by HK02_RS05755.
- 2 5-Amino-4-oxopentanoate => 2 H2O + H+ + Porphobilinogen in the cytoplasm. Porphobilinogen Synthase (EC 4.2.1.24), encoded by HK02_RS05695.
- H2O + 4 Porphobilinogen => Hydroxymethylbilane + 4 Ammonium in the cytoplasm. Hydroxymethylbilane Synthase (EC 2.5.1.61, 4.3.1.8), encoded by HK02_RS05685.
- Hydroxymethylbilane => H2O + Uroporphyrinogen III in the cytoplasm. Uroporphyrinogen-Iii Synthase (EC 4.2.1.75), encoded by HK02_RS05690.
- 4 H+ + Uroporphyrinogen III => 4 CO2 + Coproporphyrinogen III in the cytoplasm. Uroporphyrinogen Decarboxylase (Uroporphyrinogen Iii) (EC 4.1.1.37), encoded by HK02_RS12260.
- Coproporphyrinogen III + 2 H+ + O2 => 2 CO2 + 2 H2O + Protoporphyrinogen IX in the cytoplasm. Coproporphyrinogen Oxidase (O2 Required) (EC 1.3.3.3), encoded by HK02_RS18695.
- 3 O2 + 2 Protoporphyrinogen IX => 6 H2O + 2 Protoporphyrin in the cytoplasm. protoporphyrin hydrolase (EC 1.3.3.4), encoded by HK02_RS12265.
- Fe2+ + Protoporphyrin => 2 H+ + Protoheme in the cytoplasm. Ferrochelatase, Cytosol, encoded by HK02_RS13775.
- Farnesyl diphosphate + H2O + Protoheme => Heme O + Diphosphate in the cytoplasm. Heme O synthase (EC 2.5.1.-), encoded by HK02_RS13590.
- UroporphyrinogenI + 4 H+ => 4 CO2 + Coproporphyrinogen I in the cytoplasm. uroporphyrinogen decarboxylase (uroporphyrinogen I) (EC 4.1.1.37), encoded by HK02_RS12260.

Genes: HK02_RS18695, HK02_RS13775, HK02_RS05755, HK02_RS13590, HK02_RS05685, HK02_RS05695, HK02_RS12265, HK02_RS05690, HK02_RS12260